Evidenced-Zma-Model_SEED_model (cropsinsilico/tissue-specific-FBA-models): alpha-Linolenic acid metabolism
Organism: Zea mays
9 reactions and 27 genes.
The model file names no subsystems; reactions are grouped by the subsystem or pathway that their identifiers have in BiGG, VMH, KEGG or MetaCyc, so a group may be only a fragment of its pathway.

1. 8-1R 2R-3-oxo-2-{Z-pent-2-enyl}cyclopentyloctanoate NADP 4-oxidoreductase, EC 1.3.1.42
   NADP + OPC-8:0 ⇌ NADPH + H+ + 12-OPDA  (cytosol_0)
   Genes: GRMZM2G087192_T02.CDS or GRMZM2G082087_T01.CDS or GRMZM2G082087_T02.CDS or GRMZM2G148281_T01.CDS or GRMZM2G087192_T01.CDS or GRMZM2G148281_T02.CDS or GRMZM2G087192_T03.CDS

2. 8-1R 2R-3-oxo-2-{Z-pent-2-enyl}cyclopentyloctanoate NADP 4-oxidoreductase x0, EC 1.3.1.42
   NADP + OPC-8:0 ⇌ NADPH + H+ + 12-OPDA  (peroxisome_0)
   Genes: GRMZM2G082087_T01.CDS or GRMZM2G082087_T02.CDS or GRMZM2G148281_T01.CDS or GRMZM2G148281_T02.CDS

3. 9Z 11E 15Z-13S-hydroperoxyoctadeca-9 11 15-trienoate 12 13-hydro-lyase 9Z 15Z-13S-12 13-epoxyoctadeca-9 11 15-trienoate-forming, EC 4.2.1.92
   13(S)-HPOT ⇌ H2O + 12,13(S)-EOT  (cytosol_0)
   Genes: GRMZM2G033098_T01.CDS or GRMZM2G072653_T01.CDS or GRMZM2G067225_T01.CDS or GRMZM2G002178_T01.CDS or GRMZM2G376661_T01.CDS or GRMZM2G002178_T02.CDS

4. (9Z)-(13S)-12,13-Epoxyoctadeca-9,11,15-trienoate isomerase, EC 5.3.99.6
   12,13(S)-EOT → 12-OPDA  (cytosol_0)
   Genes: GRMZM2G077316_T02.CDS or GRMZM2G077316_T01.CDS

5. hydroperoxide isomerase d0, EC 4.2.1.92
   13(S)-HPOT ⇌ H2O + 12,13(S)-EOT  (plastid_0)
   Genes: GRMZM2G033098_T01.CDS or GRMZM2G072653_T01.CDS or GRMZM2G067225_T01.CDS or GRMZM2G002178_T01.CDS or GRMZM2G376661_T01.CDS or GRMZM2G002178_T02.CDS

6. allene-oxide cyclase d0, EC 5.3.99.6
   12,13(S)-EOT → 12-OPDA  (plastid_0)
   Genes: GRMZM2G077316_T02.CDS or GRMZM2G077316_T01.CDS

7. rxn07654, EC 1.13.11.12
   O2 + Linolenate → 9(S)-HPOT  (cytosol_0)
   Genes: GRMZM2G156861_T02.CDS or GRMZM2G109056_T01.CDS or GRMZM2G102760_T03.CDS or GRMZM2G156861_T03.CDS or GRMZM2G102760_T02.CDS or GRMZM2G156861_T01.CDS or GRMZM2G109130_T01.CDS or GRMZM2G109130_T02.CDS or GRMZM2G102760_T01.CDS

8. rxn07677, EC 6.2.1.-
   ATP + CoA + OPC-8:0 ⇌ PPi + OPC8-CoA + AMP + H+  (cytosol_0)
   Genes: GRMZM2G096020_T02.CDS or GRMZM2G096020_T01.CDS or GRMZM2G096020_T03.CDS

9. R07887, EC 6.2.1.-
   ATP + CoA + OPC-8:0 → PPi + OPC8-CoA + AMP + H+  (peroxisome_0)
   Genes: GRMZM2G096020_T02.CDS or GRMZM2G096020_T01.CDS or GRMZM2G096020_T03.CDS